Glyoxylate and dicarboxylate metabolism in an organism or community that the file does not name
Subsystem of 2025-01-21-gap-filled-all-sequential (C-CoMP-STC/GEM-mit1002), a genome-scale metabolic model of an organism or community that the file does not name. It holds 11 reactions and 10 genes.
The model file names no subsystems; reactions are grouped by the subsystem or pathway that their identifiers have in BiGG, VMH, KEGG or MetaCyc, so a group may be only a fragment of its pathway.

- NAD + Glycerate <=> NADH + H+ + Tartronate semialdehyde in the cytosol. (R)-Glycerate:NAD+ oxidoreductase (EC 1.1.1.60), encoded by 1897_gene.
- Hydroxypyruvate <=> Tartronate semialdehyde in the cytosol. hydroxypyruvate aldose-ketose-isomerase (EC 5.3.1.22), encoded by 354_gene.
- NADP + Glycerate <=> NADPH + H+ + Tartronate semialdehyde in the cytosol. (R)-Glycerate:NADP+ oxidoreductase (EC 1.1.1.60), encoded by 1897_gene.
- Isocitrate => Succinate + Glyoxalate in the cytosol. isocitrate glyoxylate-lyase (succinate-forming) (EC 4.1.3.1), encoded by 2733_gene.
- H2O + NAD + Glyoxalate <=> NADH + 2 H+ + Oxalate in the cytosol. aldehyde dehydrogenase (glyoxylate, NAD), encoded by 517_gene.
- 4-Hydroxy-2-oxoglutarate <=> Pyruvate + Glyoxalate in the cytosol. 4-hydroxy-2-oxoglutarate glyoxylate-lyase (pyruvate-forming) (EC 4.1.3.16, 4.1.3.42), encoded by 2349_gene.
- 2 H2O + O2 => 2 H2O2 in the cytosol. hydrogen-peroxide:hydrogen-peroxide oxidoreductase (EC 1.11.1.21, 1.11.1.6), encoded by 447_gene and 2381_gene.
- H2O + 10-Formyltetrahydrofolate => Formate + H+ + Tetrahydrofolate in the cytosol. 10-Formyltetrahydrofolate amidohydrolase (EC 3.5.1.10), encoded by 385_gene.
- H2O + 2-Phosphoglycolate => Phosphate + Glycolate in the cytosol. 2-Phosphoglycolate phosphohydrolase (EC 3.1.3.18), encoded by 2146_gene or 1657_gene.
- O2 + Glycolate => H2O2 + Glyoxalate in the cytosol. Glycolate:oxygen 2-oxidoreductase (EC 1.1.3.15), no gene assigned.
- H2O + NAD + Glycolaldehyde => NADH + 2 H+ + Glycolate in the cytosol. glycolaldehyde:NAD+ oxidoreductase (EC 1.2.1.21), no gene assigned.

Genes: 1897_gene, 2733_gene, 354_gene, 517_gene, 447_gene, 2381_gene, 2349_gene, 385_gene, 2146_gene, 1657_gene